Pathway: Fatty acid metabolism - Chania multitudinisentens
KEGG pathway sfo01212
Organism: Chania multitudinisentens (Prokaryotes > Bacteria > Enterobacteria > Chania)
The steps and any description are KEGG's general ones. This genome's genes are matched to them by orthology.
Class: Pathway map

Fatty acid biosynthesis, elongation (module M00083, complete in this genome):
1. Acetyl-[acyl-carrier protein] + Malonyl-[acyl-carrier protein] => Acetoacetyl-[acp]. Acetyl-[acyl-carrier protein] + Malonyl-[acyl-carrier protein] <=> Acetoacetyl-[acp] + CO2 + Acyl-carrier protein (R04355, EC 2.3.1.179, 2.3.1.41). Catalysed by 3-oxoacyl-[acyl-carrier-protein] synthase I: Z042_03710; 3-oxoacyl-[acyl-carrier-protein] synthase II: Z042_06345, Z042_22060, Z042_23465.
2. Acetoacetyl-[acp] => (3R)-3-Hydroxybutanoyl-[acyl-carrier protein]. (3R)-3-Hydroxybutanoyl-[acyl-carrier protein] + NADP+ <=> Acetoacetyl-[acp] + NADPH + H+ (R04533, EC 1.1.1.100). Catalysed by 3-oxoacyl-[acyl-carrier protein] reductase: Z042_01005, Z042_01010, Z042_04135, Z042_06330, Z042_21525, fabG (Z042_23455).
3. (3R)-3-Hydroxybutanoyl-[acyl-carrier protein] => But-2-enoyl-[acyl-carrier protein]. (3R)-3-Hydroxybutanoyl-[acyl-carrier protein] <=> But-2-enoyl-[acyl-carrier protein] + H2O (R04428, EC 4.2.1.59). Catalysed by 3-hydroxyacyl-[acyl-carrier protein] dehydratase / trans-2-decenoyl-[acyl-carrier protein] isomerase: Z042_02240; 3-hydroxyacyl-[acyl-carrier-protein] dehydratase: Z042_05905.
4. But-2-enoyl-[acyl-carrier protein] => Butyryl-[acp]. Butyryl-[acp] + NAD+ <=> But-2-enoyl-[acyl-carrier protein] + NADH + H+ (R04429, EC 1.3.1.9). Catalysed by enoyl-[acyl-carrier protein] reductase / trans-2-enoyl-CoA reductase (NAD+): Z042_25125; enoyl-[acyl-carrier protein] reductase II: Z042_22470.
5. Butyryl-[acp] + Malonyl-[acyl-carrier protein] => 3-Oxohexanoyl-[acp]. Butyryl-[acp] + Malonyl-[acyl-carrier protein] <=> 3-Oxohexanoyl-[acp] + CO2 + Acyl-carrier protein (R04952, EC 2.3.1.179, 2.3.1.41). Catalysed by 3-oxoacyl-[acyl-carrier-protein] synthase I: Z042_03710; 3-oxoacyl-[acyl-carrier-protein] synthase II: Z042_06345, Z042_22060, Z042_23465.
6. 3-Oxohexanoyl-[acp] => (3R)-3-Hydroxyhexanoyl-[acyl-carrier protein]. (3R)-3-Hydroxyhexanoyl-[acyl-carrier protein] + NADP+ <=> 3-Oxohexanoyl-[acp] + NADPH + H+ (R04953, EC 1.1.1.100). Catalysed by 3-oxoacyl-[acyl-carrier protein] reductase: Z042_01005, Z042_01010, Z042_04135, Z042_06330, Z042_21525, fabG.
7. (3R)-3-Hydroxyhexanoyl-[acyl-carrier protein] => trans-Hex-2-enoyl-[acp]. (3R)-3-Hydroxyhexanoyl-[acyl-carrier protein] <=> trans-Hex-2-enoyl-[acp] + H2O (R04954, EC 4.2.1.59). Catalysed by 3-hydroxyacyl-[acyl-carrier protein] dehydratase / trans-2-decenoyl-[acyl-carrier protein] isomerase: Z042_02240; 3-hydroxyacyl-[acyl-carrier-protein] dehydratase: Z042_05905.
8. trans-Hex-2-enoyl-[acp] => Hexanoyl-[acp]. Hexanoyl-[acp] + NAD+ <=> trans-Hex-2-enoyl-[acp] + NADH + H+ (R04955, EC 1.3.1.9). Catalysed by enoyl-[acyl-carrier protein] reductase / trans-2-enoyl-CoA reductase (NAD+): Z042_25125; enoyl-[acyl-carrier protein] reductase II: Z042_22470.
9. Hexanoyl-[acp] + Malonyl-[acyl-carrier protein] => 3-Oxooctanoyl-[acp]. Hexanoyl-[acp] + Malonyl-[acyl-carrier protein] <=> 3-Oxooctanoyl-[acp] + CO2 + Acyl-carrier protein (R04957, EC 2.3.1.179, 2.3.1.41). Catalysed by 3-oxoacyl-[acyl-carrier-protein] synthase I: Z042_03710; 3-oxoacyl-[acyl-carrier-protein] synthase II: Z042_06345, Z042_22060, Z042_23465.
10. 3-Oxooctanoyl-[acp] => (3R)-3-Hydroxyoctanoyl-[acyl-carrier protein]. (3R)-3-Hydroxyoctanoyl-[acyl-carrier protein] + NADP+ <=> 3-Oxooctanoyl-[acp] + NADPH + H+ (R04536, EC 1.1.1.100). Catalysed by 3-oxoacyl-[acyl-carrier protein] reductase: Z042_01005, Z042_01010, Z042_04135, Z042_06330, Z042_21525, fabG.
11. (3R)-3-Hydroxyoctanoyl-[acyl-carrier protein] => trans-Oct-2-enoyl-[acp]. (3R)-3-Hydroxyoctanoyl-[acyl-carrier protein] <=> trans-Oct-2-enoyl-[acp] + H2O (R04537, EC 4.2.1.59). Catalysed by 3-hydroxyacyl-[acyl-carrier protein] dehydratase / trans-2-decenoyl-[acyl-carrier protein] isomerase: Z042_02240; 3-hydroxyacyl-[acyl-carrier-protein] dehydratase: Z042_05905.
12. trans-Oct-2-enoyl-[acp] => Octanoyl-[acp]. Octanoyl-[acp] + NAD+ <=> trans-Oct-2-enoyl-[acp] + NADH + H+ (R04958, EC 1.3.1.9). Catalysed by enoyl-[acyl-carrier protein] reductase / trans-2-enoyl-CoA reductase (NAD+): Z042_25125; enoyl-[acyl-carrier protein] reductase II: Z042_22470.
13. Octanoyl-[acp] + Malonyl-[acyl-carrier protein] => 3-Oxodecanoyl-[acp]. Octanoyl-[acp] + Malonyl-[acyl-carrier protein] <=> 3-Oxodecanoyl-[acp] + CO2 + Acyl-carrier protein (R04960, EC 2.3.1.179, 2.3.1.41). Catalysed by 3-oxoacyl-[acyl-carrier-protein] synthase I: Z042_03710; 3-oxoacyl-[acyl-carrier-protein] synthase II: Z042_06345, Z042_22060, Z042_23465.
14. 3-Oxodecanoyl-[acp] => (3R)-3-Hydroxydecanoyl-[acyl-carrier protein]. (3R)-3-Hydroxydecanoyl-[acyl-carrier protein] + NADP+ <=> 3-Oxodecanoyl-[acp] + NADPH (R04534, EC 1.1.1.100). Catalysed by 3-oxoacyl-[acyl-carrier protein] reductase: Z042_01005, Z042_01010, Z042_04135, Z042_06330, Z042_21525, fabG.
15. (3R)-3-Hydroxydecanoyl-[acyl-carrier protein] => trans-Dec-2-enoyl-[acp]. (3R)-3-Hydroxydecanoyl-[acyl-carrier protein] <=> trans-Dec-2-enoyl-[acp] + H2O (R04535, EC 4.2.1.59). Catalysed by 3-hydroxyacyl-[acyl-carrier protein] dehydratase / trans-2-decenoyl-[acyl-carrier protein] isomerase: Z042_02240; 3-hydroxyacyl-[acyl-carrier-protein] dehydratase: Z042_05905.
16. trans-Dec-2-enoyl-[acp] => Decanoyl-[acp]. Decanoyl-[acp] + NAD+ <=> trans-Dec-2-enoyl-[acp] + NADH + H+ (R04961, EC 1.3.1.9). Catalysed by enoyl-[acyl-carrier protein] reductase / trans-2-enoyl-CoA reductase (NAD+): Z042_25125; enoyl-[acyl-carrier protein] reductase II: Z042_22470.
17. Decanoyl-[acp] + Malonyl-[acyl-carrier protein] => 3-Oxododecanoyl-[acp]. Decanoyl-[acp] + Malonyl-[acyl-carrier protein] <=> 3-Oxododecanoyl-[acp] + CO2 + Acyl-carrier protein (R04963, EC 2.3.1.179, 2.3.1.41). Catalysed by 3-oxoacyl-[acyl-carrier-protein] synthase I: Z042_03710; 3-oxoacyl-[acyl-carrier-protein] synthase II: Z042_06345, Z042_22060, Z042_23465.
18. 3-Oxododecanoyl-[acp] => (3R)-3-Hydroxydodecanoyl-[acyl-carrier protein]. (3R)-3-Hydroxydodecanoyl-[acyl-carrier protein] + NADP+ <=> 3-Oxododecanoyl-[acp] + NADPH + H+ (R04964, EC 1.1.1.100). Catalysed by 3-oxoacyl-[acyl-carrier protein] reductase: Z042_01005, Z042_01010, Z042_04135, Z042_06330, Z042_21525, fabG.
19. (3R)-3-Hydroxydodecanoyl-[acyl-carrier protein] => trans-Dodec-2-enoyl-[acp]. (3R)-3-Hydroxydodecanoyl-[acyl-carrier protein] <=> trans-Dodec-2-enoyl-[acp] + H2O (R04965, EC 4.2.1.59). Catalysed by 3-hydroxyacyl-[acyl-carrier protein] dehydratase / trans-2-decenoyl-[acyl-carrier protein] isomerase: Z042_02240; 3-hydroxyacyl-[acyl-carrier-protein] dehydratase: Z042_05905.
20. trans-Dodec-2-enoyl-[acp] => Dodecanoyl-[acyl-carrier protein]. Dodecanoyl-[acyl-carrier protein] + NAD+ <=> trans-Dodec-2-enoyl-[acp] + NADH + H+ (R04724, EC 1.3.1.9). Catalysed by enoyl-[acyl-carrier protein] reductase / trans-2-enoyl-CoA reductase (NAD+): Z042_25125; enoyl-[acyl-carrier protein] reductase II: Z042_22470.
21. Dodecanoyl-[acyl-carrier protein] + Malonyl-[acyl-carrier protein] => 3-Oxotetradecanoyl-[acp]. Dodecanoyl-[acyl-carrier protein] + Malonyl-[acyl-carrier protein] <=> 3-Oxotetradecanoyl-[acp] + CO2 + Acyl-carrier protein (R04726, EC 2.3.1.179, 2.3.1.41). Catalysed by 3-oxoacyl-[acyl-carrier-protein] synthase I: Z042_03710; 3-oxoacyl-[acyl-carrier-protein] synthase II: Z042_06345, Z042_22060, Z042_23465.
22. 3-Oxotetradecanoyl-[acp] => (3R)-3-Hydroxytetradecanoyl-[acyl-carrier protein]. (3R)-3-Hydroxytetradecanoyl-[acyl-carrier protein] + NADP+ <=> 3-Oxotetradecanoyl-[acp] + NADPH + H+ (R04566, EC 1.1.1.100). Catalysed by 3-oxoacyl-[acyl-carrier protein] reductase: Z042_01005, Z042_01010, Z042_04135, Z042_06330, Z042_21525, fabG.
23. (3R)-3-Hydroxytetradecanoyl-[acyl-carrier protein] => trans-Tetradec-2-enoyl-[acp]. (3R)-3-Hydroxytetradecanoyl-[acyl-carrier protein] <=> trans-Tetradec-2-enoyl-[acp] + H2O (R04568, EC 4.2.1.59). Catalysed by 3-hydroxyacyl-[acyl-carrier protein] dehydratase / trans-2-decenoyl-[acyl-carrier protein] isomerase: Z042_02240; 3-hydroxyacyl-[acyl-carrier-protein] dehydratase: Z042_05905.
24. trans-Tetradec-2-enoyl-[acp] => Tetradecanoyl-[acp]. Tetradecanoyl-[acp] + NAD+ <=> trans-Tetradec-2-enoyl-[acp] + NADH + H+ (R04966, EC 1.3.1.9). Catalysed by enoyl-[acyl-carrier protein] reductase / trans-2-enoyl-CoA reductase (NAD+): Z042_25125; enoyl-[acyl-carrier protein] reductase II: Z042_22470.
25. Tetradecanoyl-[acp] + Malonyl-[acyl-carrier protein] => 3-Oxohexadecanoyl-[acp]. Tetradecanoyl-[acp] + Malonyl-[acyl-carrier protein] <=> 3-Oxohexadecanoyl-[acp] + CO2 + Acyl-carrier protein (R04968, EC 2.3.1.179, 2.3.1.41). Catalysed by 3-oxoacyl-[acyl-carrier-protein] synthase I: Z042_03710; 3-oxoacyl-[acyl-carrier-protein] synthase II: Z042_06345, Z042_22060, Z042_23465.
26. 3-Oxohexadecanoyl-[acp] => (3R)-3-Hydroxypalmitoyl-[acyl-carrier protein]. (3R)-3-Hydroxypalmitoyl-[acyl-carrier protein] + NADP+ <=> 3-Oxohexadecanoyl-[acp] + NADPH + H+ (R04543, EC 1.1.1.100). Catalysed by 3-oxoacyl-[acyl-carrier protein] reductase: Z042_01005, Z042_01010, Z042_04135, Z042_06330, Z042_21525, fabG.
27. (3R)-3-Hydroxypalmitoyl-[acyl-carrier protein] => trans-Hexadec-2-enoyl-[acp]. (3R)-3-Hydroxypalmitoyl-[acyl-carrier protein] <=> trans-Hexadec-2-enoyl-[acp] + H2O (R04544, EC 4.2.1.59). Catalysed by 3-hydroxyacyl-[acyl-carrier protein] dehydratase / trans-2-decenoyl-[acyl-carrier protein] isomerase: Z042_02240; 3-hydroxyacyl-[acyl-carrier-protein] dehydratase: Z042_05905.
28. trans-Hexadec-2-enoyl-[acp] => Hexadecanoyl-[acp]. Hexadecanoyl-[acp] + NAD+ <=> trans-Hexadec-2-enoyl-[acp] + NADH + H+ (R04969, EC 1.3.1.9). Catalysed by enoyl-[acyl-carrier protein] reductase / trans-2-enoyl-CoA reductase (NAD+): Z042_25125; enoyl-[acyl-carrier protein] reductase II: Z042_22470.

beta-Oxidation (module M00087, complete in this genome):
1. Palmitoyl-CoA => trans-Hexadec-2-enoyl-CoA. Palmitoyl-CoA + FAD <=> trans-Hexadec-2-enoyl-CoA + FADH2 (R01279, EC 1.3.99.-). Catalysed by acyl-CoA dehydrogenase: fadE (Z042_18370).
2. trans-Hexadec-2-enoyl-CoA <=> (S)-3-Hydroxyhexadecanoyl-CoA. (S)-3-Hydroxyhexadecanoyl-CoA <=> trans-Hexadec-2-enoyl-CoA + H2O (R04738, EC 4.2.1.17). Catalysed by 3-hydroxyacyl-CoA dehydrogenase / enoyl-CoA hydratase / 3-hydroxybutyryl-CoA epimerase: fadJ (Z042_03760); 3-hydroxyacyl-CoA dehydrogenase / enoyl-CoA hydratase / 3-hydroxybutyryl-CoA epimerase / enoyl-CoA isomerase: fadB (Z042_13395).
3. (S)-3-Hydroxyhexadecanoyl-CoA <=> 3-Oxopalmitoyl-CoA. (S)-3-Hydroxyhexadecanoyl-CoA + NAD+ <=> 3-Oxopalmitoyl-CoA + NADH + H+ (R04737, EC 1.1.1.35). Catalysed by 3-hydroxyacyl-CoA dehydrogenase / enoyl-CoA hydratase / 3-hydroxybutyryl-CoA epimerase: fadJ; 3-hydroxyacyl-CoA dehydrogenase / enoyl-CoA hydratase / 3-hydroxybutyryl-CoA epimerase / enoyl-CoA isomerase: fadB.
4. 3-Oxopalmitoyl-CoA <=> Tetradecanoyl-CoA + Acetyl-CoA. Tetradecanoyl-CoA + Acetyl-CoA <=> CoA + 3-Oxopalmitoyl-CoA (R03991, EC 2.3.1.16). Catalysed by acetyl-CoA acyltransferase: Z042_03765, fadA (Z042_13390).
5. Tetradecanoyl-CoA => trans-Tetradec-2-enoyl-CoA. Tetradecanoyl-CoA + FAD <=> trans-Tetradec-2-enoyl-CoA + FADH2 (R03990, EC 1.3.99.-). Catalysed by acyl-CoA dehydrogenase: fadE.
6. trans-Tetradec-2-enoyl-CoA <=> (S)-3-Hydroxytetradecanoyl-CoA. (S)-3-Hydroxytetradecanoyl-CoA <=> trans-Tetradec-2-enoyl-CoA + H2O (R04740, EC 4.2.1.17). Catalysed by 3-hydroxyacyl-CoA dehydrogenase / enoyl-CoA hydratase / 3-hydroxybutyryl-CoA epimerase: fadJ; 3-hydroxyacyl-CoA dehydrogenase / enoyl-CoA hydratase / 3-hydroxybutyryl-CoA epimerase / enoyl-CoA isomerase: fadB.
7. (S)-3-Hydroxytetradecanoyl-CoA <=> 3-Oxotetradecanoyl-CoA. (S)-3-Hydroxytetradecanoyl-CoA + NAD+ <=> 3-Oxotetradecanoyl-CoA + NADH (R04739, EC 1.1.1.35). Catalysed by 3-hydroxyacyl-CoA dehydrogenase / enoyl-CoA hydratase / 3-hydroxybutyryl-CoA epimerase: fadJ; 3-hydroxyacyl-CoA dehydrogenase / enoyl-CoA hydratase / 3-hydroxybutyryl-CoA epimerase / enoyl-CoA isomerase: fadB.
8. 3-Oxotetradecanoyl-CoA <=> Lauroyl-CoA + Acetyl-CoA. Lauroyl-CoA + Acetyl-CoA <=> CoA + 3-Oxotetradecanoyl-CoA (R03858, EC 2.3.1.16). Catalysed by acetyl-CoA acyltransferase: Z042_03765, fadA.
9. Lauroyl-CoA => 2-trans-Dodecenoyl-CoA. Lauroyl-CoA + FAD <=> 2-trans-Dodecenoyl-CoA + FADH2 (R03857, EC 1.3.99.-). Catalysed by acyl-CoA dehydrogenase: fadE.
10. 2-trans-Dodecenoyl-CoA <=> (S)-3-Hydroxydodecanoyl-CoA. (S)-3-Hydroxydodecanoyl-CoA <=> 2-trans-Dodecenoyl-CoA + H2O (R04170, EC 4.2.1.17). Catalysed by 3-hydroxyacyl-CoA dehydrogenase / enoyl-CoA hydratase / 3-hydroxybutyryl-CoA epimerase: fadJ; 3-hydroxyacyl-CoA dehydrogenase / enoyl-CoA hydratase / 3-hydroxybutyryl-CoA epimerase / enoyl-CoA isomerase: fadB.
11. (S)-3-Hydroxydodecanoyl-CoA <=> 3-Oxododecanoyl-CoA. (S)-3-Hydroxydodecanoyl-CoA + NAD+ <=> 3-Oxododecanoyl-CoA + NADH + H+ (R04741, EC 1.1.1.35). Catalysed by 3-hydroxyacyl-CoA dehydrogenase / enoyl-CoA hydratase / 3-hydroxybutyryl-CoA epimerase: fadJ; 3-hydroxyacyl-CoA dehydrogenase / enoyl-CoA hydratase / 3-hydroxybutyryl-CoA epimerase / enoyl-CoA isomerase: fadB.
12. 3-Oxododecanoyl-CoA <=> Decanoyl-CoA + Acetyl-CoA. Decanoyl-CoA + Acetyl-CoA <=> CoA + 3-Oxododecanoyl-CoA (R04742, EC 2.3.1.16). Catalysed by acetyl-CoA acyltransferase: Z042_03765, fadA.
13. Decanoyl-CoA => trans-Dec-2-enoyl-CoA. Decanoyl-CoA + FAD <=> trans-Dec-2-enoyl-CoA + FADH2 (R04754, EC 1.3.99.-). Catalysed by acyl-CoA dehydrogenase: fadE.
14. trans-Dec-2-enoyl-CoA <=> (S)-Hydroxydecanoyl-CoA. (S)-Hydroxydecanoyl-CoA <=> trans-Dec-2-enoyl-CoA + H2O (R04744, EC 4.2.1.17). Catalysed by 3-hydroxyacyl-CoA dehydrogenase / enoyl-CoA hydratase / 3-hydroxybutyryl-CoA epimerase: fadJ; 3-hydroxyacyl-CoA dehydrogenase / enoyl-CoA hydratase / 3-hydroxybutyryl-CoA epimerase / enoyl-CoA isomerase: fadB.
15. (S)-Hydroxydecanoyl-CoA <=> 3-Oxodecanoyl-CoA. Reaction R04743. No gene is listed for this step.
16. 3-Oxodecanoyl-CoA <=> Octanoyl-CoA + Acetyl-CoA. Octanoyl-CoA + Acetyl-CoA <=> CoA + 3-Oxodecanoyl-CoA (R03778, EC 2.3.1.16). Catalysed by acetyl-CoA acyltransferase: Z042_03765, fadA.
17. Octanoyl-CoA => trans-Oct-2-enoyl-CoA. Octanoyl-CoA + FAD <=> trans-Oct-2-enoyl-CoA + FADH2 (R03777, EC 1.3.99.-). Catalysed by acyl-CoA dehydrogenase: fadE.
18. trans-Oct-2-enoyl-CoA <=> (S)-3-Hydroxyoctanoyl-CoA. (S)-3-Hydroxyoctanoyl-CoA <=> trans-Oct-2-enoyl-CoA + H2O (R04746, EC 4.2.1.17). Catalysed by 3-hydroxyacyl-CoA dehydrogenase / enoyl-CoA hydratase / 3-hydroxybutyryl-CoA epimerase: fadJ; 3-hydroxyacyl-CoA dehydrogenase / enoyl-CoA hydratase / 3-hydroxybutyryl-CoA epimerase / enoyl-CoA isomerase: fadB.
19. (S)-3-Hydroxyoctanoyl-CoA <=> 3-Oxooctanoyl-CoA. (S)-3-Hydroxyoctanoyl-CoA + NAD+ <=> 3-Oxooctanoyl-CoA + NADH + H+ (R04745, EC 1.1.1.35). Catalysed by 3-hydroxyacyl-CoA dehydrogenase / enoyl-CoA hydratase / 3-hydroxybutyryl-CoA epimerase: fadJ; 3-hydroxyacyl-CoA dehydrogenase / enoyl-CoA hydratase / 3-hydroxybutyryl-CoA epimerase / enoyl-CoA isomerase: fadB.
20. 3-Oxooctanoyl-CoA <=> Hexanoyl-CoA + Acetyl-CoA. Hexanoyl-CoA + Acetyl-CoA <=> CoA + 3-Oxooctanoyl-CoA (R04747, EC 2.3.1.16). Catalysed by acetyl-CoA acyltransferase: Z042_03765, fadA.
21. Hexanoyl-CoA => trans-Hex-2-enoyl-CoA. Hexanoyl-CoA + FAD <=> trans-Hex-2-enoyl-CoA + FADH2 (R04751, EC 1.3.99.-). Catalysed by acyl-CoA dehydrogenase: fadE.
22. trans-Hex-2-enoyl-CoA <=> (S)-Hydroxyhexanoyl-CoA. (S)-Hydroxyhexanoyl-CoA <=> trans-Hex-2-enoyl-CoA + H2O (R04749, EC 4.2.1.17). Catalysed by 3-hydroxyacyl-CoA dehydrogenase / enoyl-CoA hydratase / 3-hydroxybutyryl-CoA epimerase: fadJ; 3-hydroxyacyl-CoA dehydrogenase / enoyl-CoA hydratase / 3-hydroxybutyryl-CoA epimerase / enoyl-CoA isomerase: fadB.
23. (S)-Hydroxyhexanoyl-CoA <=> 3-Oxohexanoyl-CoA. (S)-Hydroxyhexanoyl-CoA + NAD+ <=> 3-Oxohexanoyl-CoA + NADH + H+ (R04748, EC 1.1.1.35). Catalysed by 3-hydroxyacyl-CoA dehydrogenase / enoyl-CoA hydratase / 3-hydroxybutyryl-CoA epimerase: fadJ; 3-hydroxyacyl-CoA dehydrogenase / enoyl-CoA hydratase / 3-hydroxybutyryl-CoA epimerase / enoyl-CoA isomerase: fadB.
24. 3-Oxohexanoyl-CoA <=> Butanoyl-CoA + Acetyl-CoA. Acetyl-CoA + Butanoyl-CoA <=> CoA + 3-Oxohexanoyl-CoA (R01177, EC 2.3.1.16, 2.3.1.9). Catalysed by acetyl-CoA C-acetyltransferase: Z042_02100, Z042_15725, Z042_16710, Z042_19335; acetyl-CoA acyltransferase: Z042_03765, fadA.
25. Butanoyl-CoA <=> Crotonoyl-CoA. Butanoyl-CoA + FAD <=> FADH2 + Crotonoyl-CoA (R01175, EC 1.3.99.-). Catalysed by acyl-CoA dehydrogenase: fadE.
26. Crotonoyl-CoA <=> (S)-3-Hydroxybutanoyl-CoA. (S)-3-Hydroxybutanoyl-CoA <=> Crotonoyl-CoA + H2O (R03026, EC 4.2.1.17). Catalysed by 3-hydroxyacyl-CoA dehydrogenase / enoyl-CoA hydratase / 3-hydroxybutyryl-CoA epimerase: fadJ; 3-hydroxyacyl-CoA dehydrogenase / enoyl-CoA hydratase / 3-hydroxybutyryl-CoA epimerase / enoyl-CoA isomerase: fadB.
27. (S)-3-Hydroxybutanoyl-CoA <=> Acetoacetyl-CoA. (S)-3-Hydroxybutanoyl-CoA + NAD+ <=> Acetoacetyl-CoA + NADH + H+ (R01975, EC 1.1.1.35). Catalysed by 3-hydroxyacyl-CoA dehydrogenase / enoyl-CoA hydratase / 3-hydroxybutyryl-CoA epimerase: fadJ; 3-hydroxyacyl-CoA dehydrogenase / enoyl-CoA hydratase / 3-hydroxybutyryl-CoA epimerase / enoyl-CoA isomerase: fadB.
28. Acetoacetyl-CoA <=> Acetyl-CoA. 2 Acetyl-CoA <=> CoA + Acetoacetyl-CoA (R00238, EC 2.3.1.16, 2.3.1.9). Catalysed by acetyl-CoA C-acetyltransferase: Z042_02100, Z042_15725, Z042_16710, Z042_19335; acetyl-CoA acyltransferase: Z042_03765, fadA.

Fatty acid biosynthesis, initiation (module M00082, complete in this genome):
1. Acetyl-CoA => Malonyl-CoA. ATP + Acetyl-CoA + HCO3- <=> ADP + Orthophosphate + Malonyl-CoA (R00742, EC 6.4.1.2). Catalysed by acetyl-CoA carboxylase, biotin carboxylase subunit: Z042_09415; acetyl-CoA carboxylase carboxyl transferase subunit alpha: Z042_05880; acetyl-CoA carboxylase carboxyl transferase subunit beta: Z042_03540; acetyl-CoA carboxylase biotin carboxyl carrier protein: Z042_09410.
2. Malonyl-CoA => Malonyl-[acyl-carrier protein]. Malonyl-CoA + Acyl-carrier protein <=> CoA + Malonyl-[acyl-carrier protein] (R01626, EC 2.3.1.39). Catalysed by [acyl-carrier-protein] S-malonyltransferase: Z042_02090, Z042_23450.
3. From the substrate of step 1: Acetyl-CoA => Acetyl-[acyl-carrier protein]. Reaction R01624. No gene is listed for this step.
4. Acetyl-[acyl-carrier protein] + Malonyl-[acyl-carrier protein] => Acetoacetyl-[acp]. Reaction R04355 (Z042_03710, Z042_06345, Z042_22060, Z042_23465), as in step 1 of module M00083.
* Alternative to steps 3-4: Acetyl-CoA + Malonyl-[acyl-carrier protein] => Acetoacetyl-[acp]. Acetyl-CoA + Malonyl-[acyl-carrier protein] <=> Acetoacetyl-[acp] + CoA + CO2 (R10707, EC 2.3.1.180). Catalysed by 3-oxoacyl-[acyl-carrier-protein] synthase III: Z042_22615, Z042_23445.

Further reactions:
* Hexadecanoic acid => Palmitoyl-CoA. ATP + Hexadecanoic acid + CoA <=> AMP + Palmitoyl-CoA + Diphosphate (R01280, EC 6.2.1.3). Catalysed by long-chain-fatty-acid---CoA ligase: Z042_00645, Z042_17490.
* Hexadecanoyl-[acp] => 3-Oxostearoyl-[acp]. Hexadecanoyl-[acp] + Malonyl-[acyl-carrier protein] <=> 3-Oxostearoyl-[acp] + Acyl-carrier protein + CO2 (R07762, EC 2.3.1.179, 2.3.1.41). Catalysed by 3-oxoacyl-[acyl-carrier-protein] synthase I: Z042_03710; 3-oxoacyl-[acyl-carrier-protein] synthase II: Z042_06345, Z042_22060, Z042_23465.
* 3-Oxostearoyl-[acp] => (3R)-3-Hydroxyoctadecanoyl-[acyl-carrier protein]. 3-Oxostearoyl-[acp] + NADPH + H+ <=> (3R)-3-Hydroxyoctadecanoyl-[acyl-carrier protein] + NADP+ (R07763, EC 1.1.1.100). Catalysed by 3-oxoacyl-[acyl-carrier protein] reductase: Z042_01005, Z042_01010, Z042_04135, Z042_06330, Z042_21525, fabG.
* (3R)-3-Hydroxyoctadecanoyl-[acyl-carrier protein] => (2E)-Octadecenoyl-[acp]. (3R)-3-Hydroxyoctadecanoyl-[acyl-carrier protein] <=> (2E)-Octadecenoyl-[acp] + H2O (R07764, EC 2.3.1.-, 4.2.1.-). Catalysed by 3-hydroxyacyl-[acyl-carrier-protein] dehydratase: Z042_05905.
* (2E)-Octadecenoyl-[acp] => Octadecanoyl-[acyl-carrier protein]. (2E)-Octadecenoyl-[acp] + NADH + H+ <=> Octadecanoyl-[acyl-carrier protein] + NAD+ (R07765, EC 1.3.1.9). Catalysed by enoyl-[acyl-carrier protein] reductase II: Z042_22470.

Modules complete in this genome:
* beta-Oxidation, acyl-CoA synthesis (M00086)
* Fatty acid biosynthesis, initiation (M00082)
* Fatty acid biosynthesis, elongation (M00083)
* beta-Oxidation (M00087)

Related pathways:
* Citrate cycle (TCA cycle)
